Citric acid cycle in Helicobacter pylori NQ352
Subsystem of AGORA2 Helicobacter pylori NQ352, a genome-scale metabolic model of Helicobacter pylori NQ352, version 2.01. It holds 9 reactions and 9 genes.
Reactions are grouped by the subsystem they have in other AGORA2 strains.

1. Oxaloacetate synthase, reversible (OAASr), EC 2.3.3.1, 2.3.3.3, 4.1.3.7
   Citrate + Coenzyme A + proton <=> Acetyl-CoA + Water + Oxaloacetate  (cytoplasm)
   Genes: HPNQ352_RS02465

2. 2-oxoglutarate synthase (rev) (OOR2r), EC 1.2.7.3
   Carbon dioxide + Reduced ferredoxin + Succinyl-CoA <=> 2-Oxoglutarate + Coenzyme A + Oxidized ferredoxin + proton  (cytoplasm)
   Genes: HPNQ352_RS03585 or HPNQ352_RS03575 or HPNQ352_RS03580 or HPNQ352_RS03590

3. succinate dehyrdogenase (SUCD4), EC 1.3.99.1
   Flavin adenine dinucleotide reduced + Ubiquinone-8 <=> Flavin adenine dinucleotide oxidized + Ubiquinol-8  (cytoplasm)
   Genes: HPNQ352_RS04330 and HPNQ352_RS04325

4. fumarate reductase (FRD2), EC 1.3.99.1
   Fumarate + Menaquinol 8 => Menaquinone 8 + Succinate  (cytoplasm)
   Genes: HPNQ352_RS04325 or (unknown gene and WP_000706030.1 and unknown genes or (HPNQ352_RS04325 and HPNQ352_RS04330)

5. succinate dehydrogenase (SUCD1), EC 1.3.5.2
   Flavin adenine dinucleotide oxidized + Succinate <=> Flavin adenine dinucleotide reduced + Fumarate  (cytoplasm)
   Genes: (unknown gene and HPNQ352_RS04325 and HPNQ352_RS04330) or WP_000706030.1

6. fumarate reductase (FRD3), EC 1.3.99.1
   2-Demethylmenaquinol 8 + Fumarate => 2-Demethylmenaquinone 8 + Succinate  (cytoplasm)
   Genes: HPNQ352_RS04325 or (WP_000706030.1 and unknown genes or (HPNQ352_RS04330 and HPNQ352_RS04325)

7. succinate dehydrogenase (irreversible) (SUCDi), EC 1.3.5.2
   Ubiquinone-8 + Succinate => Fumarate + Ubiquinol-8  (cytoplasm)
   Genes: HPNQ352_RS04325 or unknown genes and WP_000706030.1 and unknown gene) or (HPNQ352_RS04325 and HPNQ352_RS04330)

8. fumarate reductase (FRD7), EC 1.3.99.1
   Fumarate + Ubiquinol-8 => Ubiquinone-8 + Succinate  (cytoplasm)

9. Fumarase (FUM), EC 4.2.1.2
   Fumarate + Water <=> L-malate  (cytoplasm)
   Genes: HPNQ352_RS00495

Genes: HPNQ352_RS04325, WP_000706030.1, HPNQ352_RS04330, HPNQ352_RS00495, HPNQ352_RS02465, HPNQ352_RS03585, HPNQ352_RS03575, HPNQ352_RS03580, HPNQ352_RS03590